AGORA2 Salmonella enterica subsp enterica serovar Agona str 07 O 05: Biotin metabolism
Organism: Salmonella enterica subsp enterica serovar Agona str 07 O 05
19 reactions and 13 genes.

- L-alanine + H+ + Pimeloyl-CoA <=> 8-Amino-7-oxononanoate + CO2 + CoA in the cytosol. 8-amino-7-oxononanoate synthase (EC 2.3.1.47), no gene assigned. MetaNetX MNXR733.
- 8-Amino-7-oxononanoate + S-Adenosyl-L-methionine <=> S-Adenosyl-4-methylthio-2-oxobutanoate + 7,8-Diaminononanoate in the cytosol. adenosylmethionine-8-amino-7-oxononanoate transaminase (EC 2.6.1.62), encoded by 1265611.3.4290.peg. MetaNetX MNXR700.
- ATP + CO2 + 7,8-Diaminononanoate => ADP + Dethiobiotin + 3 H+ + phosphate in the cytosol. dethiobiotin synthase (EC 6.3.3.3), encoded by 1265611.3.3187.peg or 1265611.3.4286.peg. MetaNetX MNXR1455.
- S-Adenosyl-L-methionine + Dethiobiotin + Sulfur => Biotin + 5-Deoxyadenosine + H+ + L-methionine in the cytosol. Biotin synthase (EC 2.8.1.6), encoded by 1265611.3.4289.peg. MetaNetX MNXR81823.
- Biotin amide + H2O <=> Biotin + Ammonium in the cytosol. Biotin-amide amidohydrolase, encoded by WP_000789870.1 or SA07_RS22130.
- d-biotin d-sulfoxide + H+ + NADH => Biotin + H2O + NAD+ in the cytosol. Biotin sulfoxide reductase (EC 1.-.-.-), encoded by WP_000148467.1 or SA07_RS10905. MetaNetX MNXR26767.
- d-biotin d-sulfoxide + H+ + NADPH => Biotin + H2O + NADP+ in the cytosol. Biotin sulfoxide reductase (EC 1.-.-.-), encoded by SA07_RS10905 or WP_000148467.1. MetaNetX MNXR26768.
- Holocarboxylase (biotin covalent bound to Lys residue of apoC) + ATP + Bicarbonate => ADP + Carboxybiotin-carboxyl-carrier protein + H+ + phosphate in the cytosol. biotin-carboxyl-carrier-protein:carbon-dioxide ligase (ADP-forming), encoded by (SA07_RS15695 and SA07_RS12700 and unknown gene and SA07_RS15690) or WP_000815602.1.
- Biocytin + H2O => Biotin + L-lysine in the cytosol. Biotinidase (Biotin) (EC 3.5.1.12), encoded by SA07_RS22130 or WP_000789870.1. MetaNetX MNXR96331.
- S-Adenosyl-L-methionine + Malonyl-CoA => S-Adenosyl-L-homocysteine + Malonyl-CoA methyl ester in the cytosol. Malonyl-CoA methyltransferase BioC (EC 2.1.1.197), no gene assigned.
- H+ + Malonyl-[acyl-carrier protein] + Malonyl-CoA methyl ester => 3-ketoglutaryl-ACP methyl ester + CO2 + CoA in the cytosol. Malonyl-CoA condensation catalyzed by FabH, no gene assigned.
- 3-ketoglutaryl-ACP methyl ester + H+ + NADPH => 3-hydroxyglutaryl-ACP methyl ester + NADP+ in the cytosol. 3-ketoacyl-ACP-reductase (FabG), no gene assigned.
- 3-hydroxyglutaryl-ACP methyl ester => Enoylglutaryl-ACP methyl ester + H2O in the cytosol. 3-hydroxyacyl-ACP-dehydratase (FabZ), no gene assigned.
- Enoylglutaryl-ACP methyl ester + H+ + NADPH => Glutaryl-ACP methyl ester + NADP+ in the cytosol. Enoyl-ACP-reductase (FabI), no gene assigned.
- Glutaryl-ACP methyl ester + H+ + Malonyl-[acyl-carrier protein] => 3-ketopimeloyl-ACP methyl ester + acyl carrier protein + CO2 in the cytosol. Glutaryl-ACP condensation catalyzed by FabB or FabF, no gene assigned.
- 3-ketopimeloyl-ACP methyl ester + H+ + NADPH => 3-hydroxypimeloyl-ACP methyl ester + NADP+ in the cytosol. 3-ketoacyl-ACP-reductase (FabG), no gene assigned.
- 3-hydroxypimeloyl-ACP methyl ester => Enoylpimeloyl-ACP methyl ester + H2O in the cytosol. 3-hydroxyacyl-ACP-dehydratase (FabZ), no gene assigned.
- Enoylpimeloyl-ACP methyl ester + H+ + NADPH => NADP+ + Pimeloyl-ACP methyl ester in the cytosol. Enoyl-ACP-reductase (FabI), no gene assigned.
- H2O + Pimeloyl-ACP methyl ester => H+ + methanol + Pimeloyl-ACP in the cytosol. Cleavage of ester from pimeloyl-ACP methyl ester (BioH) (EC 3.1.1.85), encoded by 1265611.3.684_4.peg.